AGORA2 Escherichia coli KTE133: Nucleotide sugar metabolism
Organism: Escherichia coli KTE133
7 reactions and 22 genes.

- D-Glucose 1-phosphate + GTP + proton → GDP-glucose + Diphosphate in the cytosol. GTP:alpha-D-glucose-1-phosphate guanylyltransferase, encoded by WIW_RS08135 or WP_000030761.1 or WP_000011612.1 or WIW_RS18080.
- CDP-3,6-dideoxy-D-glucose ⇌ CDP-3,6-dideoxy-D-mannose in the cytosol. CDP-3,6-dideoxy-D-glucose 2-epimerase, encoded by WIW_RS03940 or WP_000866670.1 or WP_000723250.1 or WIW_RS08110.
- ADP + D-Glucose 1-phosphate + proton ⇌ ADP alpha-D-glucoside(2-) + hydrogenphosphate in the cytosol. ADP:glucose-1-phosphate adenylyltransferase, encoded by WP_001090357.1.
- dTTP + D-Glucose 1-phosphate + proton → dTDP-glucose(2-) + Diphosphate in the cytosol. Glucose-1-Phosphate Thymidylyltransferase (EC 2.7.7.24), encoded by WIW_RS20780 or WP_000857505.1 or WP_000676064.1 or WIW_RS03925 or WIW_RS12445.
- dTDP-glucose(2-) → dTDP-4-dehydro-6-deoxy-alpha-D-glucose(2-) + Water in the cytosol. DTDPglucose 4, 6-Dehydratase (EC 4.2.1.46), encoded by WIW_RS03930 or WIW_RS12435 or WP_001226625.1 or WP_000699401.1.
- ADP + proton + alpha-D-Ribose 5-phosphate ⇌ ADPribose + hydrogenphosphate in the cytosol. ADP:D-ribose-5-phosphate adenylyltransferase, encoded by WP_000859538.1 or WIW_RS21475.
- ATP + alpha-D-Ribose 5-phosphate ⇌ ADP + proton + D-Ribose 1,5-bisphosphate in the cytosol. ATP:D-ribose-5-phosphate 1-phosphotransferase, encoded by WP_000068076.1 or WIW_RS16340.

Genes: WIW_RS08135, WP_000030761.1, WP_000011612.1, WIW_RS18080, WIW_RS03940, WP_000866670.1, WP_000723250.1, WIW_RS08110, WP_001090357.1, WIW_RS20780, WP_000857505.1, WP_000676064.1, WIW_RS03925, WIW_RS12445, WP_000859538.1, WIW_RS21475, WP_000068076.1, WIW_RS16340, WIW_RS03930, WIW_RS12435, WP_001226625.1, WP_000699401.1